Porphyrin and chlorophyll metabolism in Metallosphaera sedula (strain ATCC 51363 / DSM 5348)
Subsystem of Path2Models BMID000000141490, a genome-scale metabolic model of Metallosphaera sedula (strain ATCC 51363 / DSM 5348). It holds 43 reactions and 45 genes.
The model assigns no subsystems; reactions are grouped by the KEGG pathway of their KEGG reaction, so a group may be only a fragment of its pathway. Arrows are two-way because the pipeline did not curate directions.

- H2O + heme b + Farnesyl diphosphate <=> diphosphate(3-) + ferroheme o in the intracellular. protoheme IX farnesyltransferase (EC 2.5.1.-), encoded by cyoE [Msed_2002] or MetaCyc_GH1O_2033_MONOMER.
- ATP + L-glutamate + tRNA(Glu) <=> diphosphate(3-) + AMP + L-glutamyl-tRNA(Glu) in the intracellular. L-glutamate:tRNA(Glu) ligase (AMP-forming) (EC 6.1.1.17, 6.1.1.24), encoded by MSED_RS10900 [Msed_2131] or MetaCyc_GH1O_2165_MONOMER.
- H(+) + NADPH + L-glutamyl-tRNA(Glu) <=> (S)-4-amino-5-oxopentanoic acid zwitterion + NADP(+) + tRNA(Glu) in the intracellular. L-glutamate-semialdehyde: NADP+ oxidoreductase(L-glutamyl-tRNA(Glu)-forming) (EC 1.2.1.70), encoded by MSED_RS01115 [Msed_0214] or MetaCyc_GH1O_227_MONOMER.
- 5-aminolevulinate <=> (S)-4-amino-5-oxopentanoic acid zwitterion in the intracellular. (S)-4-Amino-5-oxopentanoate 4,5-aminomutase (EC 5.4.3.8), encoded by hemL [Msed_0216] or MetaCyc_GH1O_229_MONOMER.
- H2O + NADP(+) + 131-hydroxy-magnesium-protoporphyrin IX 13-monomethyl ester <=> H(+) + dioxygen + NADPH + magnesium-protoporphyrin IX 13-monomethyl ester in the intracellular. magnesium-protoporphyrin-IX 13-monomethyl ester,NADPH:oxygen oxidoreductase (hydroxylating) (EC 1.14.13.81), encoded by MSED_RS06310 [Msed_1243].
- H2O + an oxidized electron acceptor + magnesium-protoporphyrin IX 13-monomethyl ester <=> AH2 + 131-hydroxy-magnesium-protoporphyrin IX 13-monomethyl ester in the intracellular. R06268, encoded by MSED_RS06310 [Msed_1243].
- AH2 + divinyl protochlorophyllide a <=> an oxidized electron acceptor + 131-oxo-magnesium-protoporphyrin IX 13-monomethyl ester in the intracellular. R06270, encoded by MSED_RS06310 [Msed_1243].
- AH2 + 131-oxo-magnesium-protoporphyrin IX 13-monomethyl ester <=> an oxidized electron acceptor + 131-hydroxy-magnesium-protoporphyrin IX 13-monomethyl ester in the intracellular. R06269, encoded by MSED_RS06310 [Msed_1243].
- 2 H2O + NADP(+) + 131-oxo-magnesium-protoporphyrin IX 13-monomethyl ester <=> H(+) + dioxygen + NADPH + 131-hydroxy-magnesium-protoporphyrin IX 13-monomethyl ester in the intracellular. magnesium-protoporphyrin-IX 13-monomethyl ester,NADPH:oxygen oxidoreductase (hydroxylating) (EC 1.14.13.81), encoded by MSED_RS06310 [Msed_1243].
- 2 H2O + NADP(+) + divinyl protochlorophyllide a <=> H(+) + dioxygen + NADPH + 131-oxo-magnesium-protoporphyrin IX 13-monomethyl ester in the intracellular. magnesium-protoporphyrin-IX 13-monomethyl ester,NADPH:oxygen oxidoreductase (hydroxylating) (EC 1.14.13.81), encoded by MSED_RS06310 [Msed_1243].
- H(+) + GTP + adenosylcobinamide phosphate(1-) <=> diphosphate(3-) + adenosylcobinamide-GDP in the intracellular. R05222 (EC 2.7.7.62), no gene assigned.
- H(+) + GMP(3-) + adenosylcobalamin <=> adenosylcobinamide-GDP + alpha-ribazole in the intracellular. R05223 (EC 2.7.8.26), encoded by MSED_RS01045 [Msed_0198] or MetaCyc_GH1O_210_MONOMER.
- alpha-ribazole + phosphate <=> alpha-ribazole 5'-phosphate(2-) + H2O in the intracellular. R04594 (EC 3.1.3.73), no gene assigned.
- H(+) + alpha-ribazole 5'-phosphate(2-) + nicotinate <=> 5,6-dimethylbenzimidazole + nicotinate beta-D-ribonucleotide in the intracellular. Nicotinate-nucleotide:dimethylbenzimidazole phospho-D-ribosyltransferase (EC 2.4.2.21), no gene assigned.
- H2O + ATP + Mg(2+) + Protoporphyrin <=> 3 H(+) + ADP + phosphate + Mg-protoporphyrin in the intracellular. Magnesium-protoporphyrin IX chelatase (EC 6.6.1.1), encoded by MSED_RS10690 [Msed_2088] or MetaCyc_GH1O_2121_MONOMER.
- H2O + 4 porphobilinogen(1-) <=> 4 NH4(+) + preuroporphyrinogen(8-) in the intracellular. porphobilinogen:(4-[2-carboxyethyl]-3-[carboxymethyl]pyrrol-2-yl)methyltransferase (hydrolysing) (EC 2.5.1.61, 4.2.1.24, 4.3.1.8), encoded by hemC [Msed_0217].
- H2O + uroporphyrinogen III(8-) <=> preuroporphyrinogen(8-) in the intracellular. Hydroxymethylbilane hydro-lyase(cyclizing) (EC 4.2.1.75), encoded by MSED_RS01135 [Msed_0218].
- H(+) + 2 H2O + porphobilinogen(1-) <=> 2 5-aminolevulinate in the intracellular. 5-aminolevulinate hydro-lyase (adding 5-aminolevulinate and cyclizing; porphobilinogen-forming) (EC 4.2.1.24), encoded by hemB [Msed_0215] or MetaCyc_GH1O_228_MONOMER.
- H(+) + 2 H(+) + siroheme <=> Fe(2+) + sirohydrochlorin in the intracellular. S-Adenosyl-L-methionine:uroporphyrin-III C-methyltransferase (EC 4.99.1.4), encoded by MSED_RS01110 [Msed_0213] or MetaCyc_GH1O_226_MONOMER.
- H(+) + NADH(2-) + sirohydrochlorin <=> NAD(+) + dihydrosirohydrochlorin in the intracellular. S-Adenosyl-L-methionine:uroporphyrin-III C-methyltransferase (EC 1.3.1.76, 2.1.1.107), encoded by MSED_RS01110 [Msed_0213].
- H(+) + 2 S-adenosyl-L-homocysteine + dihydrosirohydrochlorin <=> 2 S-adenosyl-L-methionine + uroporphyrinogen III(8-) in the intracellular. S-adenosyl-L-methionine:uroporphyrin-III C-methyltransferase (EC 2.1.1.107), encoded by cobA [Msed_0608] or MSED_RS04875 [Msed_0960].
- S-adenosyl-L-homocysteine + cobalt-precorrin 4 <=> S-adenosyl-L-methionine + cobalt-precorrin 3 in the intracellular. R05809 (EC 2.1.1.131), encoded by MSED_RS10710 [Msed_2092].
- H(+) + S-adenosyl-L-homocysteine + cobalt-precorrin 5 <=> S-adenosyl-L-methionine + cobalt-precorrin 4 in the intracellular. cobalt-precorrin-4 methyltransferase (EC 2.1.1.133), encoded by MSED_RS03530 [Msed_0694].
- CO(2) + S-adenosyl-L-homocysteine + cobalt-precorrin-7 <=> S-adenosyl-L-methionine + cobalt-dihydro-precorrin 6 in the intracellular. R07774 (EC 2.1.1.-), encoded by MSED_RS10760 [Msed_2102].
- H(+) + S-adenosyl-L-homocysteine + cobalt-precorrin-8X <=> S-adenosyl-L-methionine + cobalt-precorrin-7 in the intracellular. S-adenosyl-L-methionine:precorrin-7 C15-methyltransferase (C-12-decarboxylating) (EC 2.1.1.196), encoded by MSED_RS10785 [Msed_2108].
- 2 H(+) + precorrin-4(8-) + S-adenosyl-L-homocysteine <=> precorrin-3B(7-) + S-adenosyl-L-methionine in the intracellular. S-adenosyl-L-methionine:precorrin-3B C17-methyltransferase (EC 2.1.1.131), encoded by MSED_RS10710 [Msed_2092].
- H(+) + precorrin-5(8-) + S-adenosyl-L-homocysteine <=> precorrin-4(8-) + S-adenosyl-L-methionine in the intracellular. S-adenosyl-L-methionine:precorrin-4 C11 methyltransferase (EC 2.1.1.133), encoded by MSED_RS03530 [Msed_0694] or MetaCyc_GH1O_708_MONOMER.
- 2 H(+) + S-adenosyl-L-homocysteine + cobalt-precorrin-6A <=> S-adenosyl-L-methionine + Cobalt-precorrin 5B in the intracellular. S-adenosyl-L-methionine:cobalt-precorrin-5B (C1)-methyltransferase (EC 2.1.1.195), encoded by cbiD [Msed_2101].
- H(+) + acetaldehyde + Cobalt-precorrin 5B <=> 2 H(+) + H2O + cobalt-precorrin 5 in the intracellular. cobalt-precorrin 5A acylhydrolase (EC 3.7.1.12), encoded by MSED_RS10705 [Msed_2091].
- 2 H(+) + CO(2) + precorrin-8X(7-) + 2 S-adenosyl-L-homocysteine <=> 2 S-adenosyl-L-methionine + precorrin-6B in the intracellular. S-Adenosyl-L-methionine:1-precorrin-6Y C5,15-methyltransferase (C-12-decarboxylating) (EC 2.1.1.132), encoded by MetaCyc_GH1O_2135_MONOMER.
- H(+) + cobalt-sirohydrochlorin <=> Co(2+) + sirohydrochlorin in the intracellular. sirohydrochlorin cobalt-lyase (EC 4.99.1.3), encoded by MSED_RS11480 [Msed_2245] or MetaCyc_GH1O_2285_MONOMER.
- H2O + ATP + Co(2+) + hydrogenobyrinate a,c-diamide <=> 3 H(+) + ADP + phosphate + cob(II)yrinic acid a,c diamide(4-) in the intracellular. hydrogenobyrinic-acid-a,c-diamide:cobalt cobalt-ligase (ADP-forming) (EC 6.6.1.2), encoded by MSED_RS10695 [Msed_2089] or MetaCyc_GH1O_2122_MONOMER.
- 2 H(+) + 2 ADP + 2 L-glutamate + 2 phosphate + cob(II)yrinic acid a,c diamide(4-) <=> cob(II)yrinate(6-) + 2 H2O + 2 ATP + 2 L-glutamine zwitterion in the intracellular. cobyrinate:L-glutamine amido-ligase (ADP-forming) (EC 6.3.5.11), encoded by MSED_RS00220 [Msed_0043].
- cob(II)yrinate(6-) <=> cobalt-precorrin-8X in the intracellular. R05814 (EC 5.4.1.2), encoded by MSED_RS10745 [Msed_2099].
- 2 H2O + 2 ATP + 2 L-glutamine zwitterion + hydrogenobyrinate <=> 2 H(+) + 2 ADP + 2 L-glutamate + 2 phosphate + hydrogenobyrinate a,c-diamide in the intracellular. R05224 (EC 6.3.5.9), encoded by MSED_RS00220 [Msed_0043] or MetaCyc_GH1O_570_MONOMER or MetaCyc_GH1O_45_MONOMER.
- 4 H(+) + 4 ADP + adenosylcobyrate + 4 L-glutamate + 4 phosphate <=> adenosylcob(III)yrinate a,c-diamide + 4 H2O + 4 ATP + 4 L-glutamine zwitterion in the intracellular. R05225 (EC 6.3.5.10), encoded by MSED_RS01050 [Msed_0199] or MetaCyc_GH1O_211_MONOMER.
- H(+) + precorrin-8X(7-) <=> hydrogenobyrinate in the intracellular. Precorrin 8X 11,12-methylmutase (EC 5.4.1.2), encoded by MSED_RS10745 [Msed_2099] or MetaCyc_GH1O_2132_MONOMER.
- H(+) + ADP + adenosylcobinamide phosphate(1-) + phosphate <=> (R)-1-ammoniopropan-2-yl phosphate(1-) + ATP + adenosylcobyrate in the intracellular. adenosylcobyric acid:(R)-1-aminopropan-2-yl phosphate ligase (EC 6.3.1.10), encoded by MSED_RS01040 [Msed_0197] or MetaCyc_GH1O_209_MONOMER.
- H(+) + adenosylcobinamide + ADP + phosphate <=> (2R)-2-hydroxypropylammonium + ATP + adenosylcobyrate in the intracellular. adenosylcobyric acid:(R)-1-aminopropan-2-ol ligase (ADP-forming) (EC 6.3.1.10), encoded by MSED_RS01040 [Msed_0197].
- H2O + adenosylcobinamide <=> (2R)-2-hydroxypropylammonium + adenosylcobyrate in the intracellular. adenosylcobinamide amidohydrolase (EC 3.5.1.90), encoded by MSED_RS01040 [Msed_0197].
- H(+) + O-phosphonato-L-threonine(2-) <=> CO(2) + (R)-1-ammoniopropan-2-yl phosphate(1-) in the intracellular. L-threonine-O-3-phosphate carboxy-lyase (EC 4.1.1.81), encoded by MetaCyc_GH1O_2221_MONOMER.
- H(+) + ATP + cob(I)alamin <=> triphosphate(4-) + adenosylcobalamin in the intracellular. ATP:cob(I)alamin Co-beta-adenosyltransferase (EC 2.5.1.17), encoded by MetaCyc_GH1O_1611_MONOMER or MetaCyc_GH1O_1970_MONOMER.
- H(+) + cob(I)inamide + ATP <=> triphosphate(4-) + adenosylcobinamide in the intracellular. ATP:cobinamide Cobeta-adenosyltransferase (EC 2.5.1.17), encoded by MetaCyc_GH1O_1611_MONOMER or MetaCyc_GH1O_1970_MONOMER.

Genes: MSED_RS06310, cyoE, MetaCyc_GH1O_2033_MONOMER, MSED_RS10690, MetaCyc_GH1O_2121_MONOMER, MSED_RS01135, cobA, MSED_RS04875, hemC, hemB, MetaCyc_GH1O_228_MONOMER, hemL, MetaCyc_GH1O_229_MONOMER, MSED_RS01115, MetaCyc_GH1O_227_MONOMER, MSED_RS10900, MetaCyc_GH1O_2165_MONOMER, MSED_RS01110, MetaCyc_GH1O_226_MONOMER, MSED_RS11480, MetaCyc_GH1O_2285_MONOMER, MSED_RS10710, MSED_RS03530, MSED_RS10760, MSED_RS10785, MetaCyc_GH1O_708_MONOMER, MSED_RS10745, MetaCyc_GH1O_2132_MONOMER, MSED_RS00220, MetaCyc_GH1O_570_MONOMER, MetaCyc_GH1O_45_MONOMER, MSED_RS10695, MetaCyc_GH1O_2122_MONOMER, MSED_RS01050, MetaCyc_GH1O_211_MONOMER, MSED_RS01045, MetaCyc_GH1O_210_MONOMER, MSED_RS01040, MetaCyc_GH1O_209_MONOMER, MSED_RS10705, cbiD, MetaCyc_GH1O_1611_MONOMER, MetaCyc_GH1O_1970_MONOMER, MetaCyc_GH1O_2221_MONOMER, MetaCyc_GH1O_2135_MONOMER